One subsystem of NL_bin_34_pep (JianfengLiu1/Biohydrogen_GEMs_iMeta), a genome-scale metabolic model of an organism or community that the file does not name: 3 reactions and 1 gene.
The model file names no subsystems; reactions are grouped by the subsystem or pathway that their identifiers have in BiGG, VMH, KEGG or MetaCyc, so a group may be only a fragment of its pathway.

- 2-keto-4-methylthiobutyrate + L-Aspartate -> L-Methionine + Oxaloacetate in the cytosol. 2 keto 4 methylthiobutyrate transamination, encoded by NL_bin_34_GM001056.
- 1-(5-Phosphoribosyl)-AMP + H2O + H+ -> 1-(5-Phosphoribosyl)-5-[(5-phosphoribosylamino)methylideneamino]imidazole-4-carboxamide in the cytosol. Phosphoribosyl AMP cyclohydrolase (EC 3.5.4.19), no gene assigned.
- D-erythro-1-(Imidazol-4-yl)glycerol 3-phosphate + H+ -> H2O + 3-(Imidazol-4-yl)-2-oxopropyl phosphate in the cytosol. Imidazoleglycerol phosphate dehydratase (EC 4.2.1.19), no gene assigned.

Subsystem: Amino acids and related molecules